Biosynthesis of amino acids - Paenibacillus stellifer
KEGG pathway pste01230
Organism: Paenibacillus stellifer (Prokaryotes > Bacteria > Bacilli > Paenibacillus)
Genes are placed on KEGG's reference pathway by orthology. The organism may not use every step.
Only part of this genome's gene assignments is listed here.
Class: Pathway map

This map presents a modular architecture of the biosynthesis pathways of twenty amino acids, which may be viewed as consisting of the core part and its extensions. The core part is the KEGG module for conversion of three-carbon compounds from glyceraldehyde-3P to pyruvate, together with the pathways around serine and glycine. This KEGG module is the most conserved one in the KEGG MODULE database and is found in almost all the completely sequenced genomes. The extensions are the pathways containing the reaction modules RM001, RM033, RM032, and RM002 for biosynthesis of branched-chain amino acids (left) and basic amino acids (bottom), and the pathways for biosynthesis of histidine and aromatic amino acids (top right). It is interesting to note that the so-called essential amino acids that cannot be synthesized in human and other organisms generally appear in these extensions. Furthermore, the bottom extension of basic amino acids appears to be most divergent containing multiple pathways for lysine biosynthesis and multiple gene sets for arginine biosynthesis.

Valine/isoleucine biosynthesis, pyruvate => valine / 2-oxobutanoate => isoleucine (module M00019, complete in this genome)
Step 1: Pyruvate => (S)-2-Acetolactate. (S)-2-Acetolactate + CO2 <=> 2 Pyruvate (R00226, EC 2.2.1.6). Catalysed by acetolactate synthase I/II/III large subunit: PSTEL_07425, PSTEL_13095; acetolactate synthase I/III small subunit: PSTEL_07430.
Step 2: (S)-2-Acetolactate <=> 3-Hydroxy-3-methyl-2-oxobutanoic acid (R05071, EC 1.1.1.86). Catalysed by ketol-acid reductoisomerase: PSTEL_07435.
Step 3: 3-Hydroxy-3-methyl-2-oxobutanoic acid => (R)-2,3-Dihydroxy-3-methylbutanoate. (R)-2,3-Dihydroxy-3-methylbutanoate + NADP+ <=> 3-Hydroxy-3-methyl-2-oxobutanoic acid + NADPH + H+ (R04440, EC 1.1.1.86). Catalysed by ketol-acid reductoisomerase: PSTEL_07435.
- Alternative to steps 2-3: (S)-2-Acetolactate => (R)-2,3-Dihydroxy-3-methylbutanoate. (R)-2,3-Dihydroxy-3-methylbutanoate + NADP+ <=> (S)-2-Acetolactate + NADPH + H+ (R04439, EC 1.1.1.86). Catalysed by ketol-acid reductoisomerase: PSTEL_07435.
Step 4: (R)-2,3-Dihydroxy-3-methylbutanoate => 3-Methyl-2-oxobutanoic acid. (R)-2,3-Dihydroxy-3-methylbutanoate <=> 3-Methyl-2-oxobutanoic acid + H2O (R04441, EC 4.2.1.9). Catalysed by dihydroxy-acid dehydratase: PSTEL_03350, PSTEL_08785.
Step 5: 3-Methyl-2-oxobutanoic acid <=> L-Valine. L-Valine + 2-Oxoglutarate <=> 3-Methyl-2-oxobutanoic acid + L-Glutamate (R01214, EC 2.6.1.42). Catalysed by branched-chain amino acid aminotransferase: PSTEL_20450.
Step 6: New starting compound: 2-Oxobutanoate => (S)-2-Aceto-2-hydroxybutanoate. Pyruvate + 2-Oxobutanoate <=> (S)-2-Aceto-2-hydroxybutanoate + CO2 (R08648, EC 2.2.1.6). Catalysed by acetolactate synthase I/II/III large subunit: PSTEL_07425, PSTEL_13095; acetolactate synthase I/III small subunit: PSTEL_07430.
Step 7: (S)-2-Aceto-2-hydroxybutanoate <=> (R)-3-Hydroxy-3-methyl-2-oxopentanoate (R05069, EC 1.1.1.86). Catalysed by ketol-acid reductoisomerase: PSTEL_07435.
Step 8: (R)-3-Hydroxy-3-methyl-2-oxopentanoate => (R)-2,3-Dihydroxy-3-methylpentanoate. (R)-2,3-Dihydroxy-3-methylpentanoate + NADP+ <=> (R)-3-Hydroxy-3-methyl-2-oxopentanoate + NADPH + H+ (R05068, EC 1.1.1.86). Catalysed by ketol-acid reductoisomerase: PSTEL_07435.
Step 9: (R)-2,3-Dihydroxy-3-methylpentanoate => (S)-3-Methyl-2-oxopentanoic acid. (R)-2,3-Dihydroxy-3-methylpentanoate <=> (S)-3-Methyl-2-oxopentanoic acid + H2O (R05070, EC 4.2.1.9). Catalysed by dihydroxy-acid dehydratase: PSTEL_03350, PSTEL_08785.
Step 10: (S)-3-Methyl-2-oxopentanoic acid <=> L-Isoleucine. L-Isoleucine + 2-Oxoglutarate <=> (S)-3-Methyl-2-oxopentanoic acid + L-Glutamate (R02199, EC 2.6.1.42). Catalysed by branched-chain amino acid aminotransferase: PSTEL_20450.

Methionine biosynthesis, aspartate => homoserine => methionine (module M00017, complete in this genome)
Step 1: L-Aspartate => 4-Phospho-L-aspartate. ATP + L-Aspartate <=> ADP + 4-Phospho-L-aspartate (R00480, EC 2.7.2.4). Catalysed by aspartate kinase: PSTEL_16155, PSTEL_18320.
Step 2: 4-Phospho-L-aspartate => L-Aspartate 4-semialdehyde. L-Aspartate 4-semialdehyde + Orthophosphate + NADP+ <=> 4-Phospho-L-aspartate + NADPH + H+ (R02291, EC 1.2.1.11). Catalysed by aspartate-semialdehyde dehydrogenase: PSTEL_17925.
Step 3: L-Aspartate 4-semialdehyde => L-Homoserine. L-Homoserine + NAD+ <=> L-Aspartate 4-semialdehyde + NADH + H+ (R01773, EC 1.1.1.3). Catalysed by homoserine dehydrogenase: PSTEL_20465. Alternatively: L-Homoserine + NADP+ <=> L-Aspartate 4-semialdehyde + NADPH + H+ (R01775, EC 1.1.1.3). Catalysed by homoserine dehydrogenase: PSTEL_20465.
Step 4: L-Homoserine => O-Succinyl-L-homoserine. Succinyl-CoA + L-Homoserine <=> CoA + O-Succinyl-L-homoserine (R01777, EC 2.3.1.46). Catalysed by homoserine O-succinyltransferase/O-acetyltransferase: PSTEL_09080.
Step 5: O-Succinyl-L-homoserine => L-Cystathionine. O-Succinyl-L-homoserine + L-Cysteine <=> L-Cystathionine + Succinate (R03260, EC 2.5.1.48). Catalysed by cystathionine gamma-synthase: PSTEL_09085.
Step 6: From the product of step 3: L-Homoserine => O-Phospho-L-homoserine. ATP + L-Homoserine <=> ADP + O-Phospho-L-homoserine (R01771, EC 2.7.1.39). Catalysed by homoserine kinase: PSTEL_20460.
Step 7: O-Phospho-L-homoserine => L-Cystathionine. Reaction R13363.
Step 8: L-Cystathionine => L-Homocysteine. L-Cystathionine + H2O <=> L-Homocysteine + Ammonia + Pyruvate (R01286, EC 4.4.1.13). Catalysed by cysteine-S-conjugate beta-lyase: PSTEL_10955.
Step 9: L-Homocysteine => L-Methionine. 5-Methyltetrahydrofolate + L-Homocysteine <=> Tetrahydrofolate + L-Methionine (R00946, EC 2.1.1.13). Catalysed by 5-methyltetrahydrofolate--homocysteine methyltransferase: PSTEL_15655; methionine synthase / methylenetetrahydrofolate reductase (NADH): PSTEL_12375. Alternatively: 5-Methyltetrahydropteroyltri-L-glutamate + L-Homocysteine <=> Tetrahydropteroyltri-L-glutamate + L-Methionine (R04405, EC 2.1.1.14). Catalysed by 5-methyltetrahydropteroyltriglutamate--homocysteine methyltransferase: PSTEL_18535.

Lysine biosynthesis, DAP aminotransferase pathway, aspartate => lysine (module M00527, complete in this genome)
Step 1: L-Aspartate => 4-Phospho-L-aspartate. Reaction R00480 (PSTEL_16155, PSTEL_18320), as in step 1 of module M00017.
Step 2: 4-Phospho-L-aspartate => L-Aspartate 4-semialdehyde. Reaction R02291 (PSTEL_17925), as in step 2 of module M00017.
Step 3: L-Aspartate 4-semialdehyde => (2S,4S)-4-Hydroxy-2,3,4,5-tetrahydrodipicolinate. L-Aspartate 4-semialdehyde + Pyruvate <=> (2S,4S)-4-Hydroxy-2,3,4,5-tetrahydrodipicolinate + H2O (R10147, EC 4.3.3.7). Catalysed by 4-hydroxy-tetrahydrodipicolinate synthase: PSTEL_01935, PSTEL_16150, PSTEL_19110.
Step 4: (2S,4S)-4-Hydroxy-2,3,4,5-tetrahydrodipicolinate => 2,3,4,5-Tetrahydrodipicolinate. 2,3,4,5-Tetrahydrodipicolinate + NAD+ + H2O <=> (2S,4S)-4-Hydroxy-2,3,4,5-tetrahydrodipicolinate + NADH + H+ (R04198, EC 1.17.1.8). Catalysed by 4-hydroxy-tetrahydrodipicolinate reductase: PSTEL_17375. Alternatively: 2,3,4,5-Tetrahydrodipicolinate + NADP+ + H2O <=> (2S,4S)-4-Hydroxy-2,3,4,5-tetrahydrodipicolinate + NADPH + H+ (R04199, EC 1.17.1.8). Catalysed by 4-hydroxy-tetrahydrodipicolinate reductase: PSTEL_17375.
Step 5: 2,3,4,5-Tetrahydrodipicolinate => LL-2,6-Diaminoheptanedioate. LL-2,6-Diaminoheptanedioate + 2-Oxoglutarate <=> 2,3,4,5-Tetrahydrodipicolinate + L-Glutamate + H2O (R07613, EC 2.6.1.83). Catalysed by LL-diaminopimelate aminotransferase: PSTEL_01930, PSTEL_08450, PSTEL_19350.
Step 6: LL-2,6-Diaminoheptanedioate <=> meso-2,6-Diaminoheptanedioate (R02735, EC 5.1.1.7). Catalysed by diaminopimelate epimerase: PSTEL_12355.
Step 7: meso-2,6-Diaminoheptanedioate => L-Lysine. meso-2,6-Diaminoheptanedioate <=> L-Lysine + CO2 (R00451, EC 4.1.1.20). Catalysed by diaminopimelate decarboxylase: PSTEL_17870.

Histidine biosynthesis, PRPP => histidine (module M00026, complete in this genome)
Step 1: 5-Phospho-alpha-D-ribose 1-diphosphate => 1-(5-Phospho-D-ribosyl)-ATP. 1-(5-Phospho-D-ribosyl)-ATP + Diphosphate <=> ATP + 5-Phospho-alpha-D-ribose 1-diphosphate (R01071, EC 2.4.2.17). Catalysed by ATP phosphoribosyltransferase: PSTEL_01125.
Step 2: 1-(5-Phospho-D-ribosyl)-ATP => Phosphoribosyl-AMP. 1-(5-Phospho-D-ribosyl)-ATP + H2O <=> Phosphoribosyl-AMP + Diphosphate (R04035, EC 3.6.1.31). Catalysed by phosphoribosyl-AMP cyclohydrolase / phosphoribosyl-ATP pyrophosphohydrolase: PSTEL_01155.
Step 3: Phosphoribosyl-AMP => 5-(5-Phospho-D-ribosylaminoformimino)-1-(5-phosphoribosyl)-imidazole-4-carboxamide. Phosphoribosyl-AMP + H2O <=> 5-(5-Phospho-D-ribosylaminoformimino)-1-(5-phosphoribosyl)-imidazole-4-carboxamide (R04037, EC 3.5.4.19). Catalysed by phosphoribosyl-AMP cyclohydrolase / phosphoribosyl-ATP pyrophosphohydrolase: PSTEL_01155.
Step 4: 5-(5-Phospho-D-ribosylaminoformimino)-1-(5-phosphoribosyl)-imidazole-4-carboxamide <=> N-(5'-Phospho-D-1'-ribulosylformimino)-5-amino-1-(5''-phospho-D-ribosyl)-4-imidazolecarboxamide (R04640, EC 5.3.1.16). Catalysed by phosphoribosylformimino-5-aminoimidazole carboxamide ribotide isomerase: PSTEL_01145.
Step 5: N-(5'-Phospho-D-1'-ribulosylformimino)-5-amino-1-(5''-phospho-D-ribosyl)-4-imidazolecarboxamide => D-erythro-1-(Imidazol-4-yl)glycerol 3-phosphate. N-(5'-Phospho-D-1'-ribulosylformimino)-5-amino-1-(5''-phospho-D-ribosyl)-4-imidazolecarboxamide + L-Glutamine <=> D-erythro-1-(Imidazol-4-yl)glycerol 3-phosphate + 1-(5'-Phosphoribosyl)-5-amino-4-imidazolecarboxamide + L-Glutamate (R04558, EC 4.3.2.10). Catalysed by imidazole glycerol-phosphate synthase subunit HisF: PSTEL_01150; imidazole glycerol-phosphate synthase subunit HisH: hisH (PSTEL_01140).
Step 6: D-erythro-1-(Imidazol-4-yl)glycerol 3-phosphate => 3-(Imidazol-4-yl)-2-oxopropyl phosphate. D-erythro-1-(Imidazol-4-yl)glycerol 3-phosphate <=> 3-(Imidazol-4-yl)-2-oxopropyl phosphate + H2O (R03457, EC 4.2.1.19). Catalysed by imidazoleglycerol-phosphate dehydratase: PSTEL_01135.
Step 7: 3-(Imidazol-4-yl)-2-oxopropyl phosphate => L-Histidinol phosphate. L-Histidinol phosphate + 2-Oxoglutarate <=> 3-(Imidazol-4-yl)-2-oxopropyl phosphate + L-Glutamate (R03243, EC 2.6.1.9). Catalysed by histidinol-phosphate aminotransferase: PSTEL_11200, PSTEL_13740, PSTEL_17440.
Step 8: L-Histidinol phosphate => L-Histidinol. L-Histidinol phosphate + H2O <=> L-Histidinol + Orthophosphate (R03013, EC 3.1.3.15). Catalysed by histidinol-phosphatase (PHP family): PSTEL_01160, PSTEL_21570.
Step 9: L-Histidinol => L-Histidinal. L-Histidinol + NAD+ <=> L-Histidinal + NADH + H+ (R03012, EC 1.1.1.23). Catalysed by histidinol dehydrogenase: PSTEL_01130.
Step 10: L-Histidinal => L-Histidine. L-Histidinal + H2O + NAD+ <=> L-Histidine + NADH + H+ (R01163, EC 1.1.1.23). Catalysed by histidinol dehydrogenase: PSTEL_01130.

Shikimate pathway, phosphoenolpyruvate + erythrose-4P => chorismate (module M00022, complete in this genome)
Step 1: Phosphoenolpyruvate + D-Erythrose 4-phosphate => 2-Dehydro-3-deoxy-D-arabino-heptonate 7-phosphate. Phosphoenolpyruvate + D-Erythrose 4-phosphate + H2O <=> 2-Dehydro-3-deoxy-D-arabino-heptonate 7-phosphate + Orthophosphate (R01826, EC 2.5.1.54). Catalysed by 3-deoxy-7-phosphoheptulonate synthase: PSTEL_09205; 3-deoxy-7-phosphoheptulonate synthase / chorismate mutase: PSTEL_23350.
Step 2: 2-Dehydro-3-deoxy-D-arabino-heptonate 7-phosphate => 3-Dehydroquinate. 2-Dehydro-3-deoxy-D-arabino-heptonate 7-phosphate <=> 3-Dehydroquinate + Orthophosphate (R03083, EC 4.2.3.4). Catalysed by 3-dehydroquinate synthase: PSTEL_17480.
Step 3: 3-Dehydroquinate => 3-Dehydroshikimate. 3-Dehydroquinate <=> 3-Dehydroshikimate + H2O (R03084, EC 4.2.1.10). Catalysed by 3-dehydroquinate dehydratase I: PSTEL_03760.
Step 4: 3-Dehydroshikimate => Shikimate. Shikimate + NADP+ <=> 3-Dehydroshikimate + NADPH + H+ (R02413, EC 1.1.1.25). Catalysed by shikimate dehydrogenase: PSTEL_08305.
Step 5: Shikimate => Shikimate 3-phosphate. ATP + Shikimate <=> ADP + Shikimate 3-phosphate (R02412, EC 2.7.1.71). Catalysed by shikimate kinase: PSTEL_12175.
Step 6: Shikimate 3-phosphate => 5-O-(1-Carboxyvinyl)-3-phosphoshikimate. Phosphoenolpyruvate + Shikimate 3-phosphate <=> Orthophosphate + 5-O-(1-Carboxyvinyl)-3-phosphoshikimate (R03460, EC 2.5.1.19). Catalysed by 3-phosphoshikimate 1-carboxyvinyltransferase: PSTEL_12185.
Step 7: 5-O-(1-Carboxyvinyl)-3-phosphoshikimate => Chorismate. 5-O-(1-Carboxyvinyl)-3-phosphoshikimate <=> Chorismate + Orthophosphate (R01714, EC 4.2.3.5). Catalysed by chorismate synthase: PSTEL_17485.

Ornithine biosynthesis, glutamate => ornithine (module M00028, complete in this genome)
Step 1: L-Glutamate => N-Acetyl-L-glutamate. Acetyl-CoA + L-Glutamate <=> CoA + N-Acetyl-L-glutamate (R00259, EC 2.3.1.1). Catalysed by amino-acid N-acetyltransferase: PSTEL_20050; glutamate N-acetyltransferase / amino-acid N-acetyltransferase: PSTEL_24900; N-acetylglutamate synthase: PSTEL_05295; N-acetylglutamate synthase: PSTEL_02490.
Step 2: N-Acetyl-L-glutamate => N-Acetyl-L-glutamate 5-phosphate. ATP + N-Acetyl-L-glutamate <=> ADP + N-Acetyl-L-glutamate 5-phosphate (R02649, EC 2.7.2.8). Catalysed by acetylglutamate kinase: PSTEL_24895.
Step 3: N-Acetyl-L-glutamate 5-phosphate => N-Acetyl-L-glutamate 5-semialdehyde. N-Acetyl-L-glutamate 5-semialdehyde + Orthophosphate + NADP+ <=> N-Acetyl-L-glutamate 5-phosphate + NADPH + H+ (R03443, EC 1.2.1.38). Catalysed by N-acetyl-gamma-glutamyl-phosphate reductase: argC (PSTEL_24905).
Step 4: N-Acetyl-L-glutamate 5-semialdehyde => N-Acetylornithine. N-Acetylornithine + 2-Oxoglutarate <=> N-Acetyl-L-glutamate 5-semialdehyde + L-Glutamate (R02283, EC 2.6.1.11). Catalysed by acetylornithine/N-succinyldiaminopimelate aminotransferase: PSTEL_24890.
Step 5: N-Acetylornithine => L-Ornithine. N-Acetylornithine + H2O <=> Acetate + L-Ornithine (R00669, EC 3.5.1.16). Catalysed by acetylornithine deacetylase: PSTEL_19090. Alternatively: N-Acetylornithine + L-Glutamate <=> L-Ornithine + N-Acetyl-L-glutamate (R02282, EC 2.3.1.35). Catalysed by glutamate N-acetyltransferase / amino-acid N-acetyltransferase: PSTEL_24900.

Glycolysis, core module involving three-carbon compounds (module M00002, complete in this genome)
Step 1: Glycerone phosphate <=> D-Glyceraldehyde 3-phosphate. D-Glyceraldehyde 3-phosphate <=> Glycerone phosphate (R01015, EC 5.3.1.1). Catalysed by triosephosphate isomerase (TIM): tpiA (PSTEL_01265).
Step 2: D-Glyceraldehyde 3-phosphate <=> 3-Phospho-D-glyceroyl phosphate. D-Glyceraldehyde 3-phosphate + Orthophosphate + NAD+ <=> 3-Phospho-D-glyceroyl phosphate + NADH + H+ (R01061, EC 1.2.1.12). Catalysed by glyceraldehyde 3-phosphate dehydrogenase (phosphorylating): PSTEL_01255, PSTEL_14355.
Step 3: 3-Phospho-D-glyceroyl phosphate <=> 3-Phospho-D-glycerate. ATP + 3-Phospho-D-glycerate <=> ADP + 3-Phospho-D-glyceroyl phosphate (R01512, EC 2.7.2.3). Catalysed by phosphoglycerate kinase: pgk (PSTEL_01260).
Step 4: 3-Phospho-D-glycerate <=> 2-Phospho-D-glycerate. 2-Phospho-D-glycerate <=> 3-Phospho-D-glycerate (R01518, EC 5.4.2.11, 5.4.2.12). Catalysed by 2,3-bisphosphoglycerate-dependent phosphoglycerate mutase: PSTEL_13930, gpmA (PSTEL_21455); 2,3-bisphosphoglycerate-independent phosphoglycerate mutase: PSTEL_01270.
Step 5: 2-Phospho-D-glycerate <=> Phosphoenolpyruvate. 2-Phospho-D-glycerate <=> Phosphoenolpyruvate + H2O (R00658, EC 4.2.1.11). Catalysed by enolase 1/2/3: eno (PSTEL_01275).
Step 6: Phosphoenolpyruvate => Pyruvate. ATP + Pyruvate <=> ADP + Phosphoenolpyruvate (R00200, EC 2.7.1.40). Catalysed by pyruvate kinase: PSTEL_10015, PSTEL_17915.

Pentose phosphate pathway, non-oxidative phase, fructose-6P => ribose-5P (module M00007, complete in this genome)
Step 1: D-Fructose 6-phosphate + D-Glyceraldehyde 3-phosphate <=> D-Erythrose 4-phosphate + D-Xylulose 5-phosphate (R01067, EC 2.2.1.1). Catalysed by transketolase: PSTEL_07020.
Step 2: D-Erythrose 4-phosphate + D-Fructose 6-phosphate <=> Sedoheptulose 7-phosphate + D-Glyceraldehyde 3-phosphate. Sedoheptulose 7-phosphate + D-Glyceraldehyde 3-phosphate <=> D-Erythrose 4-phosphate + D-Fructose 6-phosphate (R08575, EC 2.2.1.2). Catalysed by transaldolase: PSTEL_12625.
Step 3: Sedoheptulose 7-phosphate + D-Glyceraldehyde 3-phosphate <=> D-Ribose 5-phosphate + D-Xylulose 5-phosphate (R01641, EC 2.2.1.1). Catalysed by transketolase: PSTEL_07020.
Step 4: D-Xylulose 5-phosphate <=> D-Ribulose 5-phosphate. D-Ribulose 5-phosphate <=> D-Xylulose 5-phosphate (R01529, EC 5.1.3.1). Catalysed by ribulose-phosphate 3-epimerase: PSTEL_12445.
Step 5: D-Ribulose 5-phosphate <=> D-Ribose 5-phosphate. D-Ribose 5-phosphate <=> D-Ribulose 5-phosphate (R01056, EC 5.3.1.6). Catalysed by ribose 5-phosphate isomerase A: PSTEL_12635, PSTEL_26125.

Formaldehyde assimilation, ribulose monophosphate pathway (module M00345, complete in this genome)
Step 1: D-Ribulose 5-phosphate + Formaldehyde <=> D-arabino-Hex-3-ulose 6-phosphate (R05338, EC 4.1.2.43). Catalysed by 3-hexulose-6-phosphate synthase: PSTEL_02005, PSTEL_26045.
Step 2: D-arabino-Hex-3-ulose 6-phosphate <=> D-Fructose 6-phosphate (R05339, EC 5.3.1.27). Catalysed by 6-phospho-3-hexuloisomerase: PSTEL_02010, PSTEL_26040.
Step 3: D-Fructose 6-phosphate <=> D-Fructose 1,6-bisphosphate. ATP + D-Fructose 6-phosphate <=> ADP + D-Fructose 1,6-bisphosphate (R00756, EC 2.7.1.11). Catalysed by 6-phosphofructokinase 1: PSTEL_11010; 6-phosphofructokinase 2: PSTEL_10460.
Step 4: D-Fructose 1,6-bisphosphate <=> D-Glyceraldehyde 3-phosphate. D-Fructose 1,6-bisphosphate <=> Glycerone phosphate + D-Glyceraldehyde 3-phosphate (R01068, EC 4.1.2.13). Catalysed by fructose-bisphosphate aldolase, class I: PSTEL_10220; fructose-bisphosphate aldolase, class II: PSTEL_00970.

Serine biosynthesis, glycerate-3P => serine (module M00020, complete in this genome)
Step 1: 3-Phospho-D-glycerate <=> 3-Phosphonooxypyruvate. 3-Phospho-D-glycerate + NAD+ <=> 3-Phosphonooxypyruvate + NADH + H+ (R01513, EC 1.1.1.95). Catalysed by D-3-phosphoglycerate dehydrogenase / 2-oxoglutarate reductase: PSTEL_17665.
Step 2: 3-Phosphonooxypyruvate <=> O-Phospho-L-serine. O-Phospho-L-serine + 2-Oxoglutarate <=> 3-Phosphonooxypyruvate + L-Glutamate (R04173, EC 2.6.1.52). Catalysed by phosphoserine aminotransferase: PSTEL_09215.
Step 3: O-Phospho-L-serine => L-Serine. O-Phospho-L-serine + H2O <=> L-Serine + Orthophosphate (R00582, EC 3.1.3.3). Catalysed by phosphoserine phosphatase: PSTEL_15660.

Citrate cycle, first carbon oxidation, oxaloacetate => 2-oxoglutarate (module M00010, complete in this genome)
Step 1: Oxaloacetate + Acetyl-CoA => Citrate. Citrate + CoA <=> Acetyl-CoA + H2O + Oxaloacetate (R00351, EC 2.3.3.1, 2.3.3.5). Catalysed by citrate synthase: PSTEL_10045.
Step 2: Citrate => Isocitrate. Citrate <=> cis-Aconitate + H2O (R01325, EC 4.2.1.3). Catalysed by aconitate hydratase: PSTEL_03405. Then: Isocitrate <=> cis-Aconitate + H2O (R01900, EC 4.2.1.3). Catalysed by aconitate hydratase: PSTEL_03405. Alternatively: Citrate <=> Isocitrate (R01324, EC 4.2.1.3). Catalysed by aconitate hydratase: PSTEL_03405.
Step 3: Isocitrate => 2-Oxoglutarate. Isocitrate + NADP+ <=> Oxalosuccinate + NADPH + H+ (R01899, EC 1.1.1.42). Catalysed by isocitrate dehydrogenase: PSTEL_10050. Then: Oxalosuccinate <=> 2-Oxoglutarate + CO2 (R00268, EC 1.1.1.42). Catalysed by isocitrate dehydrogenase: PSTEL_10050. Alternatively: Isocitrate + NADP+ <=> 2-Oxoglutarate + CO2 + NADPH + H+ (R00267, EC 1.1.1.42). Catalysed by isocitrate dehydrogenase: PSTEL_10050.

Proline biosynthesis, glutamate => proline (module M00015, complete in this genome)
Step 1: L-Glutamate => L-Glutamyl 5-phosphate. ATP + L-Glutamate <=> ADP + L-Glutamyl 5-phosphate (R00239, EC 2.7.2.11). Catalysed by glutamate 5-kinase: PSTEL_17265.
Step 2: L-Glutamyl 5-phosphate => L-Glutamate 5-semialdehyde. L-Glutamate 5-semialdehyde + Orthophosphate + NADP+ <=> L-Glutamyl 5-phosphate + NADPH + H+ (R03313, EC 1.2.1.41). Catalysed by glutamate-5-semialdehyde dehydrogenase: proA (PSTEL_17270).
Step 3: L-Glutamate 5-semialdehyde => (S)-1-Pyrroline-5-carboxylate. L-Glutamate 5-semialdehyde <=> (S)-1-Pyrroline-5-carboxylate + H2O (R03314). Non-enzymatic.
Step 4: (S)-1-Pyrroline-5-carboxylate => L-Proline. L-Proline + NADP+ <=> (S)-1-Pyrroline-5-carboxylate + NADPH + H+ (R01251, EC 1.5.1.2). Catalysed by pyrroline-5-carboxylate reductase: PSTEL_09160, PSTEL_17275.

Arginine biosynthesis, ornithine => arginine (module M00844, complete in this genome)
Step 1: Carbamoyl phosphate + L-Ornithine => L-Citrulline. Carbamoyl phosphate + L-Ornithine <=> Orthophosphate + L-Citrulline (R01398, EC 2.1.3.3). Catalysed by ornithine carbamoyltransferase: PSTEL_24885.
Step 2: L-Citrulline + L-Aspartate => N-(L-Arginino)succinate. ATP + L-Citrulline + L-Aspartate <=> AMP + Diphosphate + N-(L-Arginino)succinate (R01954, EC 6.3.4.5). Catalysed by argininosuccinate synthase: PSTEL_24880.
Step 3: N-(L-Arginino)succinate => L-Arginine + Fumarate. N-(L-Arginino)succinate <=> Fumarate + L-Arginine (R01086, EC 4.3.2.1). Catalysed by argininosuccinate lyase: PSTEL_24875.

Cysteine biosynthesis, serine => cysteine (module M00021, complete in this genome)
Step 1: L-Serine => O-Acetyl-L-serine. L-Serine + Acetyl-CoA <=> O-Acetyl-L-serine + CoA (R00586, EC 2.3.1.30). Catalysed by serine O-acetyltransferase: PSTEL_24240.
Step 2: O-Acetyl-L-serine + Hydrogen sulfide => L-Cysteine. O-Acetyl-L-serine + Hydrogen sulfide <=> L-Cysteine + Acetate (R00897, EC 2.5.1.47). Catalysed by cysteine synthase: PSTEL_00360, PSTEL_06650, PSTEL_06675, PSTEL_06865, PSTEL_11690.

Lysine biosynthesis, succinyl-DAP pathway, aspartate => lysine (module M00016, partly present)
Step 1: L-Aspartate => 4-Phospho-L-aspartate. Reaction R00480 (PSTEL_16155, PSTEL_18320), as in step 1 of module M00017.
Step 2: 4-Phospho-L-aspartate => L-Aspartate 4-semialdehyde. Reaction R02291 (PSTEL_17925), as in step 2 of module M00017.
Step 3: L-Aspartate 4-semialdehyde => (2S,4S)-4-Hydroxy-2,3,4,5-tetrahydrodipicolinate. Reaction R10147 (PSTEL_01935, PSTEL_16150, PSTEL_19110), as in step 3 of module M00527.
Step 4: (2S,4S)-4-Hydroxy-2,3,4,5-tetrahydrodipicolinate => 2,3,4,5-Tetrahydrodipicolinate. Reaction R04198 (PSTEL_17375), as in step 4 of module M00527. Alternatively: Reaction R04199 (PSTEL_17375), as in step 4 of module M00527.
Step 5: 2,3,4,5-Tetrahydrodipicolinate => N-Succinyl-2-L-amino-6-oxoheptanedioate. Reaction R04365.
Step 6: N-Succinyl-2-L-amino-6-oxoheptanedioate => N-Succinyl-LL-2,6-diaminoheptanedioate. N-Succinyl-LL-2,6-diaminoheptanedioate + 2-Oxoglutarate <=> N-Succinyl-2-L-amino-6-oxoheptanedioate + L-Glutamate (R04475, EC 2.6.1.17). Catalysed by acetylornithine/N-succinyldiaminopimelate aminotransferase: PSTEL_24890.
Step 7: N-Succinyl-LL-2,6-diaminoheptanedioate => LL-2,6-Diaminoheptanedioate. N-Succinyl-LL-2,6-diaminoheptanedioate + H2O <=> Succinate + LL-2,6-Diaminoheptanedioate (R02734, EC 3.5.1.18). Catalysed by succinyl-diaminopimelate desuccinylase: PSTEL_18710.
Step 8: LL-2,6-Diaminoheptanedioate => meso-2,6-Diaminoheptanedioate. Reaction R02735 (PSTEL_12355), as in step 6 of module M00527.
Step 9: meso-2,6-Diaminoheptanedioate => L-Lysine. Reaction R00451 (PSTEL_17870), as in step 7 of module M00527.

Tryptophan biosynthesis, chorismate => tryptophan (module M00023, partly present)
Step 1: Chorismate => Anthranilate. Chorismate + Ammonia <=> Anthranilate + Pyruvate + H2O (R00985, EC 4.1.3.27). Catalysed by anthranilate synthase component I: PSTEL_17470. Alternatively: Chorismate + L-Glutamine <=> Anthranilate + Pyruvate + L-Glutamate (R00986, EC 4.1.3.27). Catalysed by anthranilate synthase component I: PSTEL_17470.
Step 2: Anthranilate => N-(5-Phospho-D-ribosyl)anthranilate. N-(5-Phospho-D-ribosyl)anthranilate + Diphosphate <=> Anthranilate + 5-Phospho-alpha-D-ribose 1-diphosphate (R01073, EC 2.4.2.18). Catalysed by anthranilate phosphoribosyltransferase: PSTEL_17465, PSTEL_23295.
Step 3: N-(5-Phospho-D-ribosyl)anthranilate <=> 1-(2-Carboxyphenylamino)-1-deoxy-D-ribulose 5-phosphate (R03509, EC 5.3.1.24). Catalysed by phosphoribosylanthranilate isomerase: PSTEL_17455.
Step 4: 1-(2-Carboxyphenylamino)-1-deoxy-D-ribulose 5-phosphate => Indoleglycerol phosphate. 1-(2-Carboxyphenylamino)-1-deoxy-D-ribulose 5-phosphate <=> Indoleglycerol phosphate + CO2 + H2O (R03508, EC 4.1.1.48). Catalysed by indole-3-glycerol phosphate synthase: PSTEL_17460.
Step 5: Indoleglycerol phosphate => L-Tryptophan. L-Serine + Indoleglycerol phosphate <=> L-Tryptophan + D-Glyceraldehyde 3-phosphate + H2O (R02722, EC 4.2.1.20). Catalysed by tryptophan synthase alpha chain: PSTEL_17445; tryptophan synthase beta chain: PSTEL_17450.

Phenylalanine biosynthesis, chorismate => phenylpyruvate => phenylalanine (module M00024, partly present)
Step 1: Chorismate <=> Prephenate (R01715, EC 5.4.99.5). Catalysed by chorismate mutase: PSTEL_17475; chorismate mutase: PSTEL_20470; 3-deoxy-7-phosphoheptulonate synthase / chorismate mutase: PSTEL_23350.
Step 2: Prephenate => Phenylpyruvate. Prephenate <=> Phenylpyruvate + H2O + CO2 (R01373, EC 4.2.1.51). Catalysed by prephenate dehydratase: PSTEL_20455.
Step 3: Phenylpyruvate => L-Phenylalanine. L-Phenylalanine + 2-Oxoglutarate <=> Phenylpyruvate + L-Glutamate (R00694, EC 2.6.1.9). Catalysed by histidinol-phosphate aminotransferase: PSTEL_11200, PSTEL_13740, PSTEL_17440.

Tyrosine biosynthesis, chorismate => HPP => tyrosine (module M00025, partly present)
Step 1: Chorismate => Prephenate. Reaction R01715 (PSTEL_17475, PSTEL_20470, PSTEL_23350), as in step 1 of module M00024.
Step 2: Prephenate => 3-(4-Hydroxyphenyl)pyruvate. Prephenate + NAD+ <=> 3-(4-Hydroxyphenyl)pyruvate + CO2 + NADH + H+ (R01728, EC 1.3.1.12). Catalysed by prephenate dehydrogenase: PSTEL_17435.
Step 3: 3-(4-Hydroxyphenyl)pyruvate => L-Tyrosine. L-Tyrosine + 2-Oxoglutarate <=> 3-(4-Hydroxyphenyl)pyruvate + L-Glutamate (R00734, EC 2.6.1.9). Catalysed by histidinol-phosphate aminotransferase: PSTEL_11200, PSTEL_13740, PSTEL_17440.

Isoleucine biosynthesis, pyruvate => 2-oxobutanoate (module M00535, partly present)
Step 1: Pyruvate => (R)-2-Methylmalate. Reaction R07399.
Step 2: (R)-2-Methylmalate => 2-Methylmaleate. (R)-2-Methylmalate <=> 2-Methylmaleate + H2O (R03896, EC 4.2.1.35). Catalysed by 3-isopropylmalate/(R)-2-methylmalate dehydratase large subunit: PSTEL_17250; 3-isopropylmalate/(R)-2-methylmalate dehydratase small subunit: PSTEL_17245.
Step 3: 2-Methylmaleate => D-erythro-3-Methylmalate. 2-Methylmaleate + H2O <=> D-erythro-3-Methylmalate (R03898, EC 4.2.1.35). Catalysed by 3-isopropylmalate/(R)-2-methylmalate dehydratase large subunit: PSTEL_17250; 3-isopropylmalate/(R)-2-methylmalate dehydratase small subunit: PSTEL_17245.
Step 4: D-erythro-3-Methylmalate => 2-Oxobutanoate. 2-Oxobutanoate + CO2 + NADH + H+ <=> D-erythro-3-Methylmalate + NAD+ (R00994, EC 1.1.1.85). Catalysed by 3-isopropylmalate dehydrogenase: PSTEL_07475.

Cysteine biosynthesis, methionine => cysteine (module M00609, partly present)
Step 1: L-Methionine => S-Adenosyl-L-methionine. Orthophosphate + Diphosphate + S-Adenosyl-L-methionine <=> ATP + L-Methionine + H2O (R00177, EC 2.5.1.6). Catalysed by S-adenosylmethionine synthetase: PSTEL_25085.
Step 2: S-Adenosyl-L-methionine => S-Adenosyl-L-homocysteine. Reaction R10404.
Step 3: S-Adenosyl-L-homocysteine => S-Ribosyl-L-homocysteine. S-Adenosyl-L-homocysteine + H2O <=> S-Ribosyl-L-homocysteine + Adenine (R00194, EC 3.2.2.9). Catalysed by adenosylhomocysteine nucleosidase: PSTEL_12235.
Step 4: S-Ribosyl-L-homocysteine => L-Homocysteine. S-Ribosyl-L-homocysteine <=> (S)-4,5-Dihydroxypentane-2,3-dione + L-Homocysteine (R01291, EC 4.4.1.21). Catalysed by S-ribosylhomocysteine lyase: PSTEL_07115.
Step 5: L-Homocysteine => L-Cystathionine. Reaction R10305.
Step 6: L-Cystathionine => L-Cysteine. Reaction R01001.

Further reactions
- N-Acetyl-L-citrulline => L-Citrulline. N-Acetyl-L-citrulline + H2O <=> Acetate + L-Citrulline (R09107, EC 3.5.1.16). Catalysed by acetylornithine deacetylase: PSTEL_19090.
- L-Threonine => 2-Oxobutanoate. L-Threonine <=> 2-Oxobutanoate + Ammonia (R00996, EC 4.3.1.19). Catalysed by threonine dehydratase: PSTEL_04005.
- O-Phospho-L-homoserine => L-Threonine. O-Phospho-L-homoserine + H2O <=> L-Threonine + Orthophosphate (R01466, EC 4.2.3.1). Catalysed by threonine synthase: PSTEL_03795.
- L-Arogenate => L-Phenylalanine. L-Arogenate <=> L-Phenylalanine + H2O + CO2 (R00691, EC 4.2.1.51). Catalysed by prephenate dehydratase: PSTEL_20455.
- D-Ribose 5-phosphate => 5-Phospho-alpha-D-ribose 1-diphosphate. ATP + D-Ribose 5-phosphate <=> AMP + 5-Phospho-alpha-D-ribose 1-diphosphate (R01049, EC 2.7.6.1). Catalysed by ribose-phosphate pyrophosphokinase: PSTEL_00205, PSTEL_01165.
- 3-Methyl-2-oxobutanoic acid => alpha-Isopropylmalate. alpha-Isopropylmalate + CoA <=> Acetyl-CoA + 3-Methyl-2-oxobutanoic acid + H2O (R01213, EC 2.3.3.13). Catalysed by 2-isopropylmalate synthase: PSTEL_06075, PSTEL_07440, PSTEL_11110.
- alpha-Isopropylmalate => (2R,3S)-3-Isopropylmalate. (2R,3S)-3-Isopropylmalate <=> alpha-Isopropylmalate (R10170, EC 4.2.1.33). Catalysed by 3-isopropylmalate/(R)-2-methylmalate dehydratase large subunit: PSTEL_17250; 3-isopropylmalate/(R)-2-methylmalate dehydratase small subunit: PSTEL_17245.
- (2R,3S)-3-Isopropylmalate => 4-Methyl-2-oxopentanoate. (2R,3S)-3-Isopropylmalate + NAD+ <=> 4-Methyl-2-oxopentanoate + CO2 + NADH + H+ (R10052, EC 1.1.1.85). Catalysed by 3-isopropylmalate dehydrogenase: PSTEL_07475.
- L-Aspartate => L-Asparagine. ATP + L-Aspartate + L-Glutamine + H2O <=> AMP + Diphosphate + L-Asparagine + L-Glutamate (R00578, EC 6.3.5.4). Catalysed by asparagine synthase (glutamine-hydrolysing): PSTEL_05340, PSTEL_12020, PSTEL_20845.
- L-Glutamate => L-Glutamine. ATP + L-Glutamate + Ammonia <=> ADP + Orthophosphate + L-Glutamine (R00253, EC 6.3.1.2). Catalysed by glutamine synthetase: PSTEL_09210, PSTEL_15705.
- L-Glutamine => L-Glutamate. 2 L-Glutamate + NADP+ <=> L-Glutamine + 2-Oxoglutarate + NADPH + H+ (R00114, EC 1.4.1.13). Catalysed by glutamate synthase (NADPH) large chain: PSTEL_05975; glutamate synthase (NADPH) small chain: PSTEL_02065, PSTEL_15540.
- Glycine <=> L-Serine. 5,10-Methylenetetrahydrofolate + Glycine + H2O <=> Tetrahydrofolate + L-Serine (R00945, EC 2.1.2.1). Catalysed by glycine hydroxymethyltransferase: PSTEL_25260.
- L-Serine => Pyruvate. L-Serine <=> Pyruvate + Ammonia (R00220, EC 4.3.1.17, 4.3.1.19). Catalysed by L-serine dehydratase: PSTEL_02505; threonine dehydratase: PSTEL_04005.
- (S)-1-Pyrroline-5-carboxylate => L-Proline. L-Proline + NAD+ <=> (S)-1-Pyrroline-5-carboxylate + NADH + H+ (R01248, EC 1.5.1.2). Catalysed by pyrroline-5-carboxylate reductase: PSTEL_09160, PSTEL_17275.
- O-Phospho-L-serine => L-Cysteine. O-Phospho-L-serine + Hydrogen sulfide <=> L-Cysteine + Orthophosphate (R07274, EC 2.5.1.47). Catalysed by cysteine synthase: PSTEL_00360, PSTEL_06650, PSTEL_06675, PSTEL_06865, PSTEL_11690.
- L-Histidinol => L-Histidine. L-Histidinol + 2 NAD+ + H2O <=> L-Histidine + 2 NADH + 2 H+ (R01158, EC 1.1.1.23). Catalysed by histidinol dehydrogenase: PSTEL_01130.
- L-Leucine <=> 4-Methyl-2-oxopentanoate. L-Leucine + 2-Oxoglutarate <=> 4-Methyl-2-oxopentanoate + L-Glutamate (R01090, EC 2.6.1.42). Catalysed by branched-chain amino acid aminotransferase: PSTEL_20450.

Modules complete in this genome
- Lysine biosynthesis, DAP aminotransferase pathway, aspartate => lysine (M00527)
- Valine/isoleucine biosynthesis, pyruvate => valine / 2-oxobutanoate => isoleucine (M00019)
- Serine biosynthesis, glycerate-3P => serine (M00020)
- Cysteine biosynthesis, serine => cysteine (M00021)
- Shikimate pathway, phosphoenolpyruvate + erythrose-4P => chorismate (M00022)
- Histidine biosynthesis, PRPP => histidine (M00026)
- Ornithine biosynthesis, glutamate => ornithine (M00028)
- Formaldehyde assimilation, ribulose monophosphate pathway (M00345)
- Citrate cycle, first carbon oxidation, oxaloacetate => 2-oxoglutarate (M00010)
- Glycolysis, core module involving three-carbon compounds (M00002)
- PRPP biosynthesis, ribose-5P => PRPP (M00005)
- Pentose phosphate pathway, non-oxidative phase, fructose-6P => ribose-5P (M00007)
- Proline biosynthesis, glutamate => proline (M00015)
- Methionine biosynthesis, aspartate => homoserine => methionine (M00017)
- Threonine biosynthesis, aspartate => homoserine => threonine (M00018)
- Isoleucine biosynthesis, threonine => 2-oxobutanoate => isoleucine (M00570)
- Pentose phosphate pathway, archaea, fructose-6P => ribose-5P (M00580)
- Leucine biosynthesis, 2-oxoisovalerate => 2-oxoisocaproate (M00432)
- Arginine biosynthesis, ornithine => arginine (M00844)
